Cardiolipin Biosynthesis CL(8:0/12:0/17:0/19:0) (SMP0227125)

Organism: Homo sapiens
Category: Metabolite Pathway / Metabolic

Description:
Cardiolipin (CL) is an important component of the inner mitochondrial membrane where it constitutes about 20% of the total lipid composition. It is essential for the optimal function of numerous enzymes that are involved in mitochondrial energy metabolism (Wikipedia). Cardiolipin biosynthesis occurs mainly in the mitochondria, but there also exists an alternative synthesis route for CDP-diacylglycerol that takes place in the endoplasmic reticulum. This second route may supplement this pathway. All membrane-localized enzymes are coloured dark green in the image. First, dihydroxyacetone phosphate (or glycerone phosphate) from glycolysis is used by the cytosolic enzyme glycerol-3-phosphate dehydrogenase [NAD(+)] to synthesize sn-glycerol 3-phosphate. Second, the mitochondrial outer membrane enzyme glycerol-3-phosphate acyltransferase esterifies an acyl-group to the sn-1 position of sn-glycerol 3-phosphate to form 1-acyl-sn-glycerol 3-phosphate (lysophosphatidic acid or LPA). Third, the enzyme 1-acyl-sn-glycerol-3-phosphate acyltransferase converts LPA into phosphatidic acid (PA or 1,2-diacyl-sn-glycerol 3-phosphate) by esterifying an acyl-group to the sn-2 position of the glycerol backbone. PA is then transferred to the inner mitochondrial membrane to continue cardiolipin synthesis. Fourth, magnesium-dependent phosphatidate cytidylyltransferase catalyzes the conversion of PA into CDP-diacylglycerol. Fifth, CDP-diacylglycerol--glycerol-3-phosphate 3-phosphatidyltransferase synthesizes phosphatidylglycerophosphate (PGP). Sixth, phosphatidylglycerophosphatase and protein-tyrosine phosphatase dephosphorylates PGP to form phosphatidylglycerol (PG). Last, cardiolipin synthase catalyzes the synthesis of cardiolipin by transferring a phosphatidyl group from a second CDP-diacylglycerol to PG. It requires a divalent metal cation cofactor.

References:
PMID 16678169, PMID 21173190, PMID 22409430, PMID 18238778, PMID 16460752, PMID 24549054, PMID 7772607, PMID 14702039, PMID 17974005